One subsystem of AGORA2 Pseudomonas aeruginosa UCBPP PA14, a genome-scale metabolic model of Pseudomonas aeruginosa UCBPP PA14, version 2.01: 194 reactions and 77 genes (part 2 of 2).
Reactions are grouped by the subsystem they have in other AGORA2 strains.

- CTP + H+ + 1,2-diisotetradecanoyl-sn-glycerol 3-phosphate (12-methyl-tridecanoyl, iso-C14) -> CDP-1,2-diisotetradecanoylglycerol (12-methyl-tridecanoyl, iso-C14) + Diphosphate in the cytoplasm. isotetradecanoyl-phosphatidate cytidylyltransferase (EC 2.7.7.41), encoded by PA14_RS13000 or PA14_RS06870 or WP_003092388.1 or WP_003089962.1.
- CDP-1,2-diisotetradecanoylglycerol (12-methyl-tridecanoyl, iso-C14) + Glycerol 3-phosphate -> CMP + H+ + Phosphatidylglycerophosphate (12-methyltridecanoyl, iso-C14) in the cytoplasm. isotetradecanoyl-CDPdiacylglycerolsn-glycerol-3-phosphate 3-phosphatidyltransferase (EC 2.7.8.5), encoded by PA14_RS12505 or PA14_RS12975 or WP_003090349.1.
- H2O + Phosphatidylglycerophosphate (12-methyltridecanoyl, iso-C14) -> Phosphatidylglycerol (12-methyltridecanoyl, iso-C14) + phosphate in the cytoplasm. isotetradecanoyl-Phosphatidylglycerophosphate phosphohydrolase (EC 3.1.3.27), encoded by WP_003093304.1 or PA14_RS04640.
- CDP-1,2-diisotetradecanoylglycerol (12-methyl-tridecanoyl, iso-C14) + L-serine -> CMP + H+ + Phosphatidylserine (12-methyl-tridecanoyl, iso-C14) in the cytoplasm. isotetradecanoyl-CDPdiacylglycerol-serine O-phosphatidyltransferase (EC 2.7.8.8), encoded by PA14_RS25390.
- H+ + Phosphatidylserine (12-methyl-tridecanoyl, iso-C14) -> CO2 + Phosphatidylethanolamine (12-methyl-tridecanoyl, iso-C14) in the cytoplasm. isotetradecanoyl-phosphatidylserine decarboxylase (EC 4.1.1.65), encoded by PA14_RS26765.
- Glycerol 3-phosphate + H+ + fa3coa,Iso-C15:0 CoA Isopentadecanoyl-CoA -> 1-isopentadecanoyl-sn-glycerol 3-phosphate (13-methyl-tetradecanoyl, iso-C15) + CoA in the cytoplasm. isopentadecanoyl-glycerol-3-phosphate O-acyltransferase (EC 2.3.1.15), encoded by PA14_RS06760 or WP_003085061.1 or (PA14_RS10400 and PA14_RS03035).
- 1-isopentadecanoyl-sn-glycerol 3-phosphate (13-methyl-tetradecanoyl, iso-C15) + fa3coa,Iso-C15:0 CoA Isopentadecanoyl-CoA -> CoA + H+ + 1,2-diisopentadecanoyl-sn-glycerol 3-phosphate (13-methyl-tetradecanoyl, iso-C15) in the cytoplasm. isopentadecanoyl-1-acylglycerol-3-phosphate O-acyltransferase (EC 2.3.1.51), encoded by PA14_RS01900 or PA14_RS00025 or PA14_RS23060 or WP_011666633.1 or PA14_RS12995.
- CTP + H+ + 1,2-diisopentadecanoyl-sn-glycerol 3-phosphate (13-methyl-tetradecanoyl, iso-C15) -> CDP-1,2-diisopentadecanoylglycerol (13-methyl-tetradecanoyl, iso-C15) + Diphosphate in the cytoplasm. isopentadecanoyl-phosphatidate cytidylyltransferase (EC 2.7.7.41), encoded by WP_003089962.1 or WP_003092388.1 or PA14_RS13000 or PA14_RS06870.
- CDP-1,2-diisopentadecanoylglycerol (13-methyl-tetradecanoyl, iso-C15) + Glycerol 3-phosphate -> CMP + H+ + Phosphatidylglycerophosphate (13-methyltetradecanoyl, iso-C15) in the cytoplasm. isopentadecanoyl-CDPdiacylglycerolsn-glycerol-3-phosphate 3-phosphatidyltransferase (EC 2.7.8.5), encoded by PA14_RS12505 or PA14_RS12975 or WP_003090349.1.
- H2O + Phosphatidylglycerophosphate (13-methyltetradecanoyl, iso-C15) -> Phosphatidylglycerol (13-methyltetradecanoyl, iso-C15) + phosphate in the cytoplasm. isopentadecanoyl-Phosphatidylglycerophosphate phosphohydrolase (EC 3.1.3.27), encoded by WP_003093304.1 or PA14_RS04640.
- CDP-1,2-diisopentadecanoylglycerol (13-methyl-tetradecanoyl, iso-C15) + L-serine -> CMP + H+ + Phosphatidylserine (13-methyl-tetradecanoyl, iso-C15) in the cytoplasm. isopentadecanoyl-CDPdiacylglycerol-serine O-phosphatidyltransferase (EC 2.7.8.8), encoded by PA14_RS25390.
- H+ + Phosphatidylserine (13-methyl-tetradecanoyl, iso-C15) -> CO2 + Phosphatidylethanolamine (13-methyl-tetradecanoyl, iso-C15) in the cytoplasm. isopentadecanoyl-phosphatidylserine decarboxylase (EC 4.1.1.65), encoded by PA14_RS26765.
- Glycerol 3-phosphate + H+ + fa6coa,Iso-C16:0 CoA Isohexadecanoyl-CoA -> 1-isohexadecanoyl-sn-glycerol 3-phosphate (14-methyl-pentadecanoyl, iso-C16) + CoA in the cytoplasm. isohexadecanoyl-glycerol-3-phosphate O-acyltransferase (EC 2.3.1.15), encoded by WP_003085061.1 or PA14_RS06760 or (PA14_RS03035 and PA14_RS10400).
- 1-isohexadecanoyl-sn-glycerol 3-phosphate (14-methyl-pentadecanoyl, iso-C16) + fa6coa,Iso-C16:0 CoA Isohexadecanoyl-CoA -> CoA + H+ + 1,2-diisohexadecanoyl-sn-glycerol 3-phosphate (14-methyl-pentadecanoyl, iso-C16) in the cytoplasm. isohexadecanoyl-1-acylglycerol-3-phosphate O-acyltransferase (EC 2.3.1.51), encoded by PA14_RS23060 or PA14_RS00025 or PA14_RS01900 or PA14_RS12995 or WP_011666633.1.
- CTP + H+ + 1,2-diisohexadecanoyl-sn-glycerol 3-phosphate (14-methyl-pentadecanoyl, iso-C16) -> CDP-1,2-diisohexadecanoylglycerol (14-methyl-pentadecanoyl, iso-C16) + Diphosphate in the cytoplasm. isohexadecanoyl-phosphatidate cytidylyltransferase (EC 2.7.7.41), encoded by PA14_RS13000 or PA14_RS06870 or WP_003092388.1 or WP_003089962.1.
- CDP-1,2-diisohexadecanoylglycerol (14-methyl-pentadecanoyl, iso-C16) + Glycerol 3-phosphate -> CMP + H+ + Phosphatidylglycerophosphate (14-methylpentadecanoyl, iso-C16) in the cytoplasm. isohexadecanoyl-CDPdiacylglycerolsn-glycerol-3-phosphate 3-phosphatidyltransferase (EC 2.7.8.5), encoded by WP_003090349.1 or PA14_RS12975 or PA14_RS12505.
- H2O + Phosphatidylglycerophosphate (14-methylpentadecanoyl, iso-C16) -> Phosphatidylglycerol (14-methylpentadecanoyl, iso-C16) + phosphate in the cytoplasm. isohexadecanoyl-Phosphatidylglycerophosphate phosphohydrolase (EC 3.1.3.27), encoded by PA14_RS04640 or WP_003093304.1.
- CDP-1,2-diisohexadecanoylglycerol (14-methyl-pentadecanoyl, iso-C16) + L-serine -> CMP + H+ + Phosphatidylserine (14-methyl-pentadecanoyl, iso-C16) in the cytoplasm. isohexadecanoyl-CDPdiacylglycerol-serine O-phosphatidyltransferase (EC 2.7.8.8), encoded by PA14_RS25390.
- H+ + Phosphatidylserine (14-methyl-pentadecanoyl, iso-C16) -> CO2 + Phosphatidylethanolamine (14-methyl-pentadecanoyl, iso-C16) in the cytoplasm. isohexadecanoyl-phosphatidylserine decarboxylase (EC 4.1.1.65), encoded by PA14_RS26765.
- Glycerol 3-phosphate + fa11coa, Iso-C17:0 CoA Isoheptadecanoyl-CoA -> 1-isoheptadecanoyl-sn-glycerol 3-phosphate (15-methyl-hexadecanoyl, iso-C17) + CoA in the cytoplasm. isoheptadecanoyl-glycerol-3-phosphate O-acyltransferase (EC 2.3.1.15), encoded by WP_003085061.1 or PA14_RS06760 or (PA14_RS03035 and PA14_RS10400).
- 1-isoheptadecanoyl-sn-glycerol 3-phosphate (15-methyl-hexadecanoyl, iso-C17) + fa11coa, Iso-C17:0 CoA Isoheptadecanoyl-CoA -> CoA + 1,2-diisoheptadecanoyl-sn-glycerol 3-phosphate (15-methyl-hexadecanoyl, iso-C17) in the cytoplasm. isoheptadecanoyl-1-acylglycerol-3-phosphate O-acyltransferase (EC 2.3.1.51), encoded by PA14_RS12995 or WP_011666633.1 or PA14_RS23060 or PA14_RS00025 or PA14_RS01900.
- CTP + H+ + 1,2-diisoheptadecanoyl-sn-glycerol 3-phosphate (15-methyl-hexadecanoyl, iso-C17) -> CDP-1,2-diisoheptadecanoylglycerol (15-methyl-hexadecanoyl, iso-C17) + Diphosphate in the cytoplasm. isoheptadecanoyl-phosphatidate cytidylyltransferase (EC 2.7.7.41), encoded by PA14_RS13000 or PA14_RS06870 or WP_003092388.1 or WP_003089962.1.
- CDP-1,2-diisoheptadecanoylglycerol (15-methyl-hexadecanoyl, iso-C17) + Glycerol 3-phosphate -> CMP + H+ + Phosphatidylglycerophosphate (15-methyl-hexadecanoyl, iso-C17) in the cytoplasm. isoheptadecanoyl-CDPdiacylglycerolsn-glycerol-3-phosphate 3-phosphatidyltransferase (EC 2.7.8.5), encoded by PA14_RS12975 or PA14_RS12505 or WP_003090349.1.
- H2O + Phosphatidylglycerophosphate (15-methyl-hexadecanoyl, iso-C17) -> Phosphatidylglycerol (15-methyl-hexadecanoyl, iso-C17) + phosphate in the cytoplasm. isoheptadecanoyl-Phosphatidylglycerophosphate phosphohydrolase (EC 3.1.3.27), encoded by PA14_RS04640 or WP_003093304.1.
- CDP-1,2-diisoheptadecanoylglycerol (15-methyl-hexadecanoyl, iso-C17) + L-serine -> CMP + H+ + Phosphatidylserine (15-methyl-hexadecanoyl, iso-C17) in the cytoplasm. isoheptadecanoyl-CDPdiacylglycerol-serine O-phosphatidyltransferase (EC 2.7.8.8), encoded by PA14_RS25390.
- H+ + Phosphatidylserine (15-methyl-hexadecanoyl, iso-C17) -> CO2 + Phosphatidylethanolamine (15-methyl-hexadecanoyl, iso-C17) in the cytoplasm. isoheptadecanoyl-phosphatidylserine decarboxylase (EC 4.1.1.65), encoded by PA14_RS26765.
- Glycerol 3-phosphate + NAD+ <-> Dihydroxyacetone phosphate + H+ + NADH in the cytoplasm. Glycerol-3-Phosphate Dehydrogenase (NAD) (EC 1.1.1.94), encoded by PA14_RS17725 or PA14_RS17725.
- Dihydroxyacetone phosphate + H2O -> glycerone + phosphate in the cytoplasm. Alkaline Phosphatase (EC 3.1.3.1), encoded by PA14_RS08615 or WP_003112133.1 or WP_003137765.1.
- Glycerol 3-phosphate + NADP+ -> Dihydroxyacetone phosphate + H+ + NADPH in the cytoplasm. glycerol-3-phosphate dehydrogenase (NADP) (EC 1.1.1.94), encoded by PA14_RS17725 or PA14_RS17725.
- Glycerol 3-phosphate + Ubiquinone-8 -> Dihydroxyacetone phosphate + Ubiquinol-8 in the cytoplasm. glycerol-3-phosphate dehydrogenase (ubiquinone-8) (EC 1.1.99.5), encoded by WP_003109717.1 or PA14_RS26940.
- Glycerol 3-phosphate + Menaquinone 8 -> Dihydroxyacetone phosphate + Menaquinol 8 in the cytoplasm. glycerol-3-phosphate dehydrogenase (menaquinone-8) (EC 1.1.99.5), encoded by PA14_RS10115 or PA14_RS07205.
- 2-Demethylmenaquinone 8 + Glycerol 3-phosphate -> 2-Demethylmenaquinol 8 + Dihydroxyacetone phosphate in the cytoplasm. glycerol-3-phosphate dehydrogenase (demethylmenaquinone-8) (EC 1.1.99.5), encoded by PA14_RS07205 or PA14_RS10115.
- FAD + Glycerol 3-phosphate -> Dihydroxyacetone phosphate + FADH2 in the cytoplasm. glycerol 3 phosphate dehydrogenase FAD irreversible, encoded by PA14_RS10115 or PA14_RS07205 or WP_003109717.1 or PA14_RS26940.
- CDP-1,2-ditetradecanoylglycerol + L-serine -> CMP + H+ + phosphatidylserine (ditetradecanoyl, n-C14:0) in the cytoplasm. Phosphatidylserine syntase (n-C14:0) (EC 2.7.8.8), encoded by PA14_RS25390.
- H+ + phosphatidylserine (ditetradecanoyl, n-C14:0) -> CO2 + phosphatidylethanolamine (ditetradecanoyl, n-C14:0) in the cytoplasm. Phosphatidylserine decarboxylase (n-C14:0) (EC 4.1.1.65), encoded by PA14_RS26765.
- N-Acyl-L-amino acid + H2O <-> R total + H+ + L-2-Amino acid in the cytoplasm. N-Acyl-L-amino-acid amidohydrolase, encoded by WP_003140540.1.
- ATP + CoA + Pimelate -> AMP + Pimeloyl-CoA + Diphosphate in the cytoplasm. 6-carboxyhexanoate-CoA ligase (EC 6.2.1.14), no gene assigned.
- 1,2-Diacyl-sn-glycerol (didodecanoyl, n-C12:0) + ATP -> ADP + H+ + 1,2-didodecanoyl-sn-glycerol 3-phosphate in the cytoplasm. diacylglycerol kinase (n-C12:0) (EC 2.7.1.107), encoded by PA14_RS07110 or WP_003092226.1.
- 1,2-Diacyl-sn-glycerol (ditetradecanoyl, n-C14:0) + ATP -> ADP + H+ + 1,2-ditetradecanoyl-sn-glycerol 3-phosphate in the cytoplasm. diacylglycerol kinase (n-C14:0) (EC 2.7.1.107), encoded by PA14_RS07110 or WP_003092226.1.
- 1,2-Diacyl-sn-glycerol (ditetradec-7-enoyl, n-C14:1) + ATP -> ADP + H+ + 1,2-ditetradec-7-enoyl-sn-glycerol 3-phosphate in the cytoplasm. diacylglycerol kinase (n-C14:1) (EC 2.7.1.107), encoded by WP_003092226.1 or PA14_RS07110.
- 1,2-Diacyl-sn-glycerol (dihexadecanoyl, n-C16:0) + ATP -> ADP + H+ + 1,2-dihexadecanoyl-sn-glycerol 3-phosphate in the cytoplasm. diacylglycerol kinase (n-C16:0) (EC 2.7.1.107), encoded by WP_003092226.1 or PA14_RS07110.
- 1,2-Diacyl-sn-glycerol (dihexadec-9-enoyl, n-C16:1) + ATP -> ADP + H+ + 1,2-dihexadec-9-enoyl-sn-glycerol 3-phosphate in the cytoplasm. diacylglycerol kinase (n-C16:1) (EC 2.7.1.107), encoded by WP_003092226.1 or PA14_RS07110.
- 1,2-Diacyl-sn-glycerol (dioctadecanoyl, n-C18:0) + ATP -> ADP + H+ + 1,2-dioctadecanoyl-sn-glycerol 3-phosphate in the cytoplasm. diacylglycerol kinase (n-C18:0) (EC 2.7.1.107), encoded by PA14_RS07110 or WP_003092226.1.
- 1,2-Diacyl-sn-glycerol (dioctadec-11-enoyl, n-C18:1) + ATP -> ADP + H+ + 1,2-dioctadec-11-enoyl-sn-glycerol 3-phosphate in the cytoplasm. diacylglycerol kinase (n-C18:1) (EC 2.7.1.107), encoded by PA14_RS07110 or WP_003092226.1.
- (2-Aminoethyl)phosphonate + CTP + H+ -> CMP-2-aminoethylphosphonate + Diphosphate in the cytoplasm. Ethanolamine-Phosphate Cytidylyltransferase (EC 2.7.7.14), encoded by PA14_RS04860 or PA14_RS26555.
- sn-Glycero-3-phosphocholine + H2O -> Choline + Glycerol 3-phosphate + H+ in the cytoplasm. Glycerophosphodiester Phosphodiesterase (Glycerophosphocholine) (EC 3.1.4.2, 3.1.4.46), encoded by PA14_RS25905 or WP_003110415.1 or WP_003091176.1 or PA14_RS13960 or PA14_RS10290 or PA14_RS01845 or WP_003139338.1.
- Choline + NADP+ <-> betaine aldehyde + H+ + NADPH in the cytoplasm. Choline dehydrogenase (NADP), encoded by PA14_RS15745 or PA14_RS27935 or WP_003121899.1 or WP_003137578.1 or WP_003141908.1 or WP_003139438.1 or PA14_RS14310 or WP_003086539.1 or PA14_RS20130 or PA14_RS29170.
- cholesterol + Phosphatidylcholine -> lysophosphatidylcholine + cholesterol ester in the cytoplasm. Phosphatidylcholine:Sterol O-Acyltransferase (EC 2.3.1.43), encoded by PA14_RS02620 or WP_003084826.1.
- 2-Acyl-Sn-Glycero-3-Phosphocholine <-> lysophosphatidylcholine in the cytoplasm. Lysolecithin 2,3-acylmutase, encoded by WP_003095196.1 or PA14_RS25685.
- 1,2-Dianteisoheptadecanoyl-sn-glycerol + ATP -> ADP + H+ + 1,2-dianteisoheptadecanoyl-sn-glycerol 3-phosphate (14-methyl-hexadecanoyl, anteiso-C17) in the cytoplasm. anteisoheptadecanoyl-Diacylglycerol kinase (EC 2.7.1.107), encoded by WP_003092226.1 or PA14_RS07110.
- 1,2-Dianteisopentadecanoyl-sn-glycerol + ATP -> ADP + H+ + 1,2-dianteisopentadecanoyl-sn-glycerol 3-phosphate (12-methyl-tetradecanoyl, anteiso-C15) in the cytoplasm. anteisopentadecanoyl-Diacylglycerol kinase (EC 2.7.1.107), encoded by WP_003092226.1 or PA14_RS07110.
- 1,2-Diisoheptadecanoyl-sn-glycerol + ATP -> ADP + H+ + 1,2-diisoheptadecanoyl-sn-glycerol 3-phosphate (15-methyl-hexadecanoyl, iso-C17) in the cytoplasm. isoheptadecanoyl-Diacylglycerol kinase (EC 2.7.1.107), encoded by PA14_RS07110 or WP_003092226.1.
- 1,2-Diisohexadecanoyl-sn-glycerol + ATP -> ADP + H+ + 1,2-diisohexadecanoyl-sn-glycerol 3-phosphate (14-methyl-pentadecanoyl, iso-C16) in the cytoplasm. isohexadecanoyl-Diacylglycerol kinase (EC 2.7.1.107), encoded by PA14_RS07110 or WP_003092226.1.
- 1,2-Diisopentadecanoyl-sn-glycerol + ATP -> ADP + H+ + 1,2-diisopentadecanoyl-sn-glycerol 3-phosphate (13-methyl-tetradecanoyl, iso-C15) in the cytoplasm. isopentadecanoyl-Diacylglycerol kinase (EC 2.7.1.107), encoded by WP_003092226.1 or PA14_RS07110.
- 1,2-Diisotetradecanoyl-sn-glycerol + ATP -> ADP + H+ + 1,2-diisotetradecanoyl-sn-glycerol 3-phosphate (12-methyl-tridecanoyl, iso-C14) in the cytoplasm. isotetradecanoyl-Diacylglycerol kinase (EC 2.7.1.107), encoded by WP_003092226.1 or PA14_RS07110.
- 1-Acyl-sn-glycero-3-phosphoethanolamine (n-C12:0) + H2O -> laurate + sn-Glycero-3-phosphoethanolamine + H+ in the cytoplasm. Lysophospholipase L1 (2-acylglycerophosphoethanolamine, n-C12:0) (EC 3.1.1.5), encoded by PA14_RS01645 or WP_003137927.1 or PA14_RS08590.
- sn-Glycero-3-phosphoethanolamine + H2O -> Ethanolamine + Glycerol 3-phosphate + H+ in the cytoplasm. Glycerophosphodiester phosphodiesterase (Glycerophosphoethanolamine) (EC 3.1.4.46), encoded by PA14_RS13960 or PA14_RS10290 or WP_003091176.1 or PA14_RS25905 or WP_003110415.1 or WP_003139338.1 or PA14_RS01845.
- 1-Acyl-sn-glycero-3-phosphoethanolamine (n-C14:0) + H2O -> sn-Glycero-3-phosphoethanolamine + H+ + tetradecanoate (n-C14:0) in the cytoplasm. Lysophospholipase L1 (2-acylglycerophosphoethanolamine, n-C14:0) (EC 3.1.1.5), encoded by WP_003137927.1 or PA14_RS08590 or PA14_RS01645.
- 1-Acyl-sn-glycero-3-phosphoethanolamine (n-C14:1) + H2O -> sn-Glycero-3-phosphoethanolamine + H+ + tetradecenoate (n-C14:1) in the cytoplasm. Lysophospholipase L1 (2-acylglycerophosphoethanolamine, n-C14:1) (EC 3.1.1.5), encoded by PA14_RS01645 or PA14_RS08590 or WP_003137927.1.
- 1-Acyl-sn-glycero-3-phosphoethanolamine (n-C16:0) + H2O -> sn-Glycero-3-phosphoethanolamine + H+ + Hexadecanoate (n-C16:0) in the cytoplasm. Lysophospholipase L1 (2-acylglycerophosphoethanolamine, n-C16:0) (EC 3.1.1.5), encoded by WP_003137927.1 or PA14_RS08590 or PA14_RS01645.
- 1-Acyl-sn-glycero-3-phosphoethanolamine (n-C16:1) + H2O -> sn-Glycero-3-phosphoethanolamine + H+ + Hexadecenoate (n-C16:1) in the cytoplasm. Lysophospholipase L1 (2-acylglycerophosphoethanolamine, n-C16:1) (EC 3.1.1.5), encoded by PA14_RS01645 or PA14_RS08590 or WP_003137927.1.
- 1-Acyl-sn-glycero-3-phosphoethanolamine (n-C18:0) + H2O -> sn-Glycero-3-phosphoethanolamine + H+ + octadecanoate (n-C18:0) in the cytoplasm. Lysophospholipase L1 (2-acylglycerophosphoethanolamine, n-C18:0) (EC 3.1.1.5), encoded by PA14_RS08590 or WP_003137927.1 or PA14_RS01645.
- 1-Acyl-sn-glycero-3-phosphoethanolamine (n-C18:1) + H2O -> sn-Glycero-3-phosphoethanolamine + H+ + octadecenoate (n-C18:1) in the cytoplasm. Lysophospholipase L1 (2-acylglycerophosphoethanolamine, n-C18:1) (EC 3.1.1.5), encoded by PA14_RS08590 or WP_003137927.1 or PA14_RS01645.
- 1-Acyl-sn-glycero-3-phosphoglycerol (n-C12:0) + H2O -> laurate + Glycerophosphoglycerol + H+ in the cytoplasm. Lysophospholipase L1 (2-acylglycerophosphoglycerol, n-C12:0) (EC 3.1.1.5), encoded by PA14_RS01645 or WP_003137927.1 or PA14_RS08590.
- Glycerophosphoglycerol + H2O -> Glycerol 3-phosphate + Glycerol + H+ in the cytoplasm. Glycerophosphodiester phosphodiesterase (Glycerophosphoglycerol) (EC 3.1.4.46), encoded by PA14_RS01845 or WP_003139338.1 or PA14_RS25905 or WP_003110415.1 or WP_003091176.1 or PA14_RS13960 or PA14_RS10290.
- 1-Acyl-sn-glycero-3-phosphoglycerol (n-C14:0) + H2O -> Glycerophosphoglycerol + H+ + tetradecanoate (n-C14:0) in the cytoplasm. Lysophospholipase L1 (2-acylglycerophosphoglycerol, n-C14:0) (EC 3.1.1.5), encoded by WP_003137927.1 or PA14_RS08590 or PA14_RS01645.
- 1-Acyl-sn-glycero-3-phosphoglycerol (n-C14:1) + H2O -> Glycerophosphoglycerol + H+ + tetradecenoate (n-C14:1) in the cytoplasm. Lysophospholipase L1 (2-acylglycerophosphoglycerol, n-C14:1) (EC 3.1.1.5), encoded by PA14_RS01645 or WP_003137927.1 or PA14_RS08590.
- 1-Acyl-sn-glycero-3-phosphoglycerol (n-C16:0) + H2O -> Glycerophosphoglycerol + H+ + Hexadecanoate (n-C16:0) in the cytoplasm. Lysophospholipase L1 (2-acylglycerophosphoglycerol, n-C16:0) (EC 3.1.1.5), encoded by PA14_RS08590 or WP_003137927.1 or PA14_RS01645.
- 1-Acyl-sn-glycero-3-phosphoglycerol (n-C16:1) + H2O -> Glycerophosphoglycerol + H+ + Hexadecenoate (n-C16:1) in the cytoplasm. Lysophospholipase L1 (2-acylglycerophosphoglycerol, n-C16:1) (EC 3.1.1.5), encoded by PA14_RS08590 or WP_003137927.1 or PA14_RS01645.
- 1-Acyl-sn-glycero-3-phosphoglycerol (n-C18:0) + H2O -> Glycerophosphoglycerol + H+ + octadecanoate (n-C18:0) in the cytoplasm. Lysophospholipase L1 (2-acylglycerophosphoglycerol, n-C18:0) (EC 3.1.1.5), encoded by PA14_RS01645 or WP_003137927.1 or PA14_RS08590.
- 1-Acyl-sn-glycero-3-phosphoglycerol (n-C18:1) + H2O -> Glycerophosphoglycerol + H+ + octadecenoate (n-C18:1) in the cytoplasm. Lysophospholipase L1 (2-acylglycerophosphoglycerol, n-C18:1) (EC 3.1.1.5), encoded by PA14_RS01645 or WP_003137927.1 or PA14_RS08590.
- 2-dodecanoyl-sn-glycerol 3-phosphate + H2O -> laurate + Glycerol 3-phosphate + 2 H+ in the cytoplasm. Lysophospholipase L2 (2-acylglycerophosphotidate, n-C12:0) (EC 3.1.1.5), encoded by PA14_RS01645 or WP_003137927.1 or PA14_RS08590.
- 2-tetradecanoyl-sn-glycerol 3-phosphate + H2O -> Glycerol 3-phosphate + 2 H+ + tetradecanoate (n-C14:0) in the cytoplasm. Lysophospholipase L2 (2-acylglycerophosphotidate, n-C14:0) (EC 3.1.1.5), encoded by PA14_RS08590 or WP_003137927.1 or PA14_RS01645.
- 2-tetradec-7-enoyl-sn-glycerol 3-phosphate + H2O -> Glycerol 3-phosphate + 2 H+ + tetradecenoate (n-C14:1) in the cytoplasm. Lysophospholipase L2 (2-acylglycerophosphotidate, n-C14:1) (EC 3.1.1.5), encoded by PA14_RS01645 or PA14_RS08590 or WP_003137927.1.
- 2-hexadecanoyl-sn-glycerol 3-phosphate + H2O -> Glycerol 3-phosphate + 2 H+ + Hexadecanoate (n-C16:0) in the cytoplasm. Lysophospholipase L2 (2-acylglycerophosphotidate, n-C16:0) (EC 3.1.1.5), encoded by PA14_RS01645 or PA14_RS08590 or WP_003137927.1.
- 2-hexadec-9-enoyl-sn-glycerol 3-phosphate + H2O -> Glycerol 3-phosphate + 2 H+ + Hexadecenoate (n-C16:1) in the cytoplasm. Lysophospholipase L2 (2-acylglycerophosphotidate, n-C16:1) (EC 3.1.1.5), encoded by PA14_RS08590 or WP_003137927.1 or PA14_RS01645.
- 2-octadecanoyl-sn-glycerol 3-phosphate + H2O -> Glycerol 3-phosphate + 2 H+ + octadecanoate (n-C18:0) in the cytoplasm. Lysophospholipase L2 (2-acylglycerophosphotidate, n-C18:0) (EC 3.1.1.5), encoded by PA14_RS01645 or WP_003137927.1 or PA14_RS08590.
- 2-octadec-11-enoyl-sn-glycerol 3-phosphate + H2O -> Glycerol 3-phosphate + 2 H+ + octadecenoate (n-C18:1) in the cytoplasm. Lysophospholipase L2 (2-acylglycerophosphotidate, n-C18:1) (EC 3.1.1.5), encoded by PA14_RS01645 or PA14_RS08590 or WP_003137927.1.
- 2-Acyl-sn-glycero-3-phosphoethanolamine (n-C12:0) + H2O -> laurate + sn-Glycero-3-phosphoethanolamine + H+ in the cytoplasm. Lysophospholipase L2 (2-acylglycerophosphoethanolamine, n-C12:0) (EC 3.1.1.5), encoded by WP_003137927.1 or PA14_RS08590 or PA14_RS01645.
- 2-Acyl-sn-glycero-3-phosphoethanolamine (n-C14:0) + H2O -> sn-Glycero-3-phosphoethanolamine + H+ + tetradecanoate (n-C14:0) in the cytoplasm. Lysophospholipase L2 (2-acylglycerophosphoethanolamine, n-C14:0) (EC 3.1.1.5), encoded by WP_003137927.1 or PA14_RS08590 or PA14_RS01645.
- 2-Acyl-sn-glycero-3-phosphoethanolamine (n-C14:1) + H2O -> sn-Glycero-3-phosphoethanolamine + H+ + tetradecenoate (n-C14:1) in the cytoplasm. Lysophospholipase L2 (2-acylglycerophosphoethanolamine, n-C14:1) (EC 3.1.1.5), encoded by WP_003137927.1 or PA14_RS08590 or PA14_RS01645.
- 2-Acyl-sn-glycero-3-phosphoethanolamine (n-C16:0) + H2O -> sn-Glycero-3-phosphoethanolamine + H+ + Hexadecanoate (n-C16:0) in the cytoplasm. Lysophospholipase L2 (2-acylglycerophosphoethanolamine, n-C16:0) (EC 3.1.1.5), encoded by PA14_RS08590 or WP_003137927.1 or PA14_RS01645.
- 2-Acyl-sn-glycero-3-phosphoethanolamine (n-C16:1) + H2O -> sn-Glycero-3-phosphoethanolamine + H+ + Hexadecenoate (n-C16:1) in the cytoplasm. Lysophospholipase L2 (2-acylglycerophosphoethanolamine, n-C16:1) (EC 3.1.1.5), encoded by PA14_RS01645 or WP_003137927.1 or PA14_RS08590.
- 2-Acyl-sn-glycero-3-phosphoethanolamine (n-C18:0) + H2O -> sn-Glycero-3-phosphoethanolamine + H+ + octadecanoate (n-C18:0) in the cytoplasm. Lysophospholipase L2 (2-acylglycerophosphoethanolamine, n-C18:0) (EC 3.1.1.5), encoded by WP_003137927.1 or PA14_RS08590 or PA14_RS01645.
- 2-Acyl-sn-glycero-3-phosphoethanolamine (n-C18:1) + H2O -> sn-Glycero-3-phosphoethanolamine + H+ + octadecenoate (n-C18:1) in the cytoplasm. Lysophospholipase L2 (2-acylglycerophosphoethanolamine, n-C18:1) (EC 3.1.1.5), encoded by PA14_RS01645 or PA14_RS08590 or WP_003137927.1.
- 2-Acyl-sn-glycero-3-phosphoglycerol (n-C12:0) + H2O -> laurate + Glycerophosphoglycerol + H+ in the cytoplasm. Lysophospholipase L2 (2-acylglycerophosphoglycerol, n-C12:0) (EC 3.1.1.5), encoded by WP_003137927.1 or PA14_RS08590 or PA14_RS01645.
- 2-Acyl-sn-glycero-3-phosphoglycerol (n-C14:0) + H2O -> Glycerophosphoglycerol + H+ + tetradecanoate (n-C14:0) in the cytoplasm. Lysophospholipase L2 (2-acylglycerophosphoglycerol, n-C14:0) (EC 3.1.1.5), encoded by WP_003137927.1 or PA14_RS08590 or PA14_RS01645.
- 2-Acyl-sn-glycero-3-phosphoglycerol (n-C14:1) + H2O -> Glycerophosphoglycerol + H+ + tetradecenoate (n-C14:1) in the cytoplasm. Lysophospholipase L2 (2-acylglycerophosphoglycerol, n-C14:1) (EC 3.1.1.5), encoded by WP_003137927.1 or PA14_RS08590 or PA14_RS01645.
- 2-Acyl-sn-glycero-3-phosphoglycerol (n-C16:0) + H2O -> Glycerophosphoglycerol + H+ + Hexadecanoate (n-C16:0) in the cytoplasm. Lysophospholipase L2 (2-acylglycerophosphoglycerol, n-C16:0) (EC 3.1.1.5), encoded by PA14_RS01645 or WP_003137927.1 or PA14_RS08590.
- 2-Acyl-sn-glycero-3-phosphoglycerol (n-C16:1) + H2O -> Glycerophosphoglycerol + H+ + Hexadecenoate (n-C16:1) in the cytoplasm. Lysophospholipase L2 (2-acylglycerophosphoglycerol, n-C16:1) (EC 3.1.1.5), encoded by PA14_RS08590 or WP_003137927.1 or PA14_RS01645.
- 2-Acyl-sn-glycero-3-phosphoglycerol (n-C18:0) + H2O -> Glycerophosphoglycerol + H+ + octadecanoate (n-C18:0) in the cytoplasm. Lysophospholipase L2 (2-acylglycerophosphoglycerol, n-C18:0) (EC 3.1.1.5), encoded by PA14_RS08590 or WP_003137927.1 or PA14_RS01645.
- 2-Acyl-sn-glycero-3-phosphoglycerol (n-C18:1) + H2O -> Glycerophosphoglycerol + H+ + octadecenoate (n-C18:1) in the cytoplasm. Lysophospholipase L2 (2-acylglycerophosphoglycerol, n-C18:1) (EC 3.1.1.5), encoded by WP_003137927.1 or PA14_RS08590 or PA14_RS01645.
- H2O + Serine phosphoethanolamine <-> O-phosphonatoethanaminium(1-) + H+ + L-serine in the cytoplasm. Serine-phosphoethanolamine ethanolaminephosphohydrolase, encoded by PA14_RS26825.
- CTP + O-phosphonatoethanaminium(1-) + H+ -> CDP-ethanolamine(1-) + Diphosphate in the cytoplasm. Phosphoethanolamine Cytidyltransferase (EC 2.7.7.14), encoded by PA14_RS04860 or PA14_RS26555.
- 1-alkyl 2-acylglycerol + CDP-ethanolamine(1-) + H+ -> 1-alkyl 2-acylglycerol 3-phosphoethanolamine + CMP + H2O in the cytoplasm. Alkyl Acylglycerol Phosphoethanolamine Transferase, encoded by PA14_RS23390 or WP_003094129.1.
- S-Adenosyl-L-methionine + O-phosphonatoethanaminium(1-) <-> N-methylethanolaminium phosphate(1-) + S-Adenosyl-L-homocysteine + H+ in the cytoplasm. S-Adenosyl-L-Methionine:Ethanolamine-Phosphate N-Methyltransferase (EC 2.1.1.103), encoded by WP_003137316.1.
- N-methylethanolaminium phosphate(1-) + CTP + H+ <-> CDP-N-methylethanolamine + Diphosphate in the cytoplasm. CTP:N-methylethanolamine-phosphate cytidylyltransferase, encoded by PA14_RS06960 or WP_003138030.1.

Subsystem: Glycerophospholipid metabolism